A KEGG organism pathway
Organism: Streptococcus sp. KHUD_012
Derived from the reference map by orthology, which does not show that the pathway is active here.
Only part of this genome's gene assignments is listed here.

Reactions
- N-Acetyl-alpha-D-glucosamine 1-phosphate => UDP-N-acetyl-alpha-D-glucosamine. UTP + N-Acetyl-alpha-D-glucosamine 1-phosphate <=> Diphosphate + UDP-N-acetyl-alpha-D-glucosamine (R00416, EC 2.7.7.23). Catalysed by bifunctional UDP-N-acetylglucosamine pyrophosphorylase / glucosamine-1-phosphate N-acetyltransferase: glmU (ABVF55_07910).

Name of this pathway: O-Antigen nucleotide sugar biosynthesis - Streptococcus sp. KHUD_012
KEGG pathway stkd00541
Class: Metabolism > Glycan biosynthesis and metabolism
